Cardiolipin Biosynthesis CL(a-13:0/i-17:0/18:0/20:0) (PW468750)

Organism: Homo sapiens
Category: Metabolic

Summary:
Cardiolipin (CL) is an important component of the inner mitochondrial membrane where it constitutes about 20% of the total lipid composition. It is essential for the optimal function of numerous enzymes that are involved in mitochondrial energy metabolism (Wikipedia). Cardiolipin biosynthesis occurs mainly in the mitochondria, but there also exists an alternative synthesis route for CDP-diacylglycerol that takes place in the endoplasmic reticulum. This second route may supplement this pathway. All membrane-localized enzymes are coloured dark green in the image. First, dihydroxyacetone phosphate (or glycerone phosphate) from glycolysis is used by the cytosolic enzyme glycerol-3-phosphate dehydrogenase [NAD(+)] to synthesize sn-glycerol 3-phosphate. Second, the mitochondrial outer membrane enzyme glycerol-3-phosphate acyltransferase esterifies an acyl-group to the sn-1 position of sn-glycerol 3-phosphate to form 1-acyl-sn-glycerol 3-phosphate (lysophosphatidic acid or LPA). Third, the enzyme 1-acyl-sn-glycerol-3-phosphate acyltransferase converts LPA into phosphatidic acid (PA or 1,2-diacyl-sn-glycerol 3-phosphate) by esterifying an acyl-group to the sn-2 position of the glycerol backbone. PA is then transferred to the inner mitochondrial membrane to continue cardiolipin synthesis. Fourth, magnesium-dependent phosphatidate cytidylyltransferase catalyzes the conversion of PA into CDP-diacylglycerol. Fifth, CDP-diacylglycerol--glycerol-3-phosphate 3-phosphatidyltransferase synthesizes phosphatidylglycerophosphate (PGP). Sixth, phosphatidylglycerophosphatase and protein-tyrosine phosphatase dephosphorylates PGP to form phosphatidylglycerol (PG). Last, cardiolipin synthase catalyzes the synthesis of cardiolipin by transferring a phosphatidyl group from a second CDP-diacylglycerol to PG. It requires a divalent metal cation cofactor.

Proteins:
Glycerol-3-phosphate dehydrogenase [NAD(+)], cytoplasmic (GPD1, P21695); 1-Acyl-sn-glycerol-3-phosphate acyltransferase epsilon (AGPAT5, Q9NUQ2); Phosphatidate cytidylyltransferase 2 (CDS2, O95674); CDP-diacylglycerol--glycerol-3-phosphate 3-phosphatidyltransferase, mitochondrial (PGS1, Q32NB8); Phosphatidylglycerophosphatase and protein-tyrosine phosphatase 1 (PTPMT1, Q8WUK0); Cardiolipin synthase (CRLS1, Q9UJA2); Glycerol-3-phosphate acyltransferase

Genes in the diagram:
GPAM

Metabolites:
Anteisotridecanoyl-CoA; CDP-DG(18:0/20:0); CDP-DG(a-13:0/i-17:0); Coenzyme A; Cytidine monophosphate; Cytidine triphosphate; Dihydroxyacetone phosphate; Glycerol 3-phosphate; Hydrogen Ion; Isoheptadecanoyl-CoA; LysoPA(a-13:0/0:0); NAD; NADH; PA(a-13:0/i-17:0); PG(16:0/16:0); PGP(a-13:0/i-17:0); Phosphate; Pyrophosphate; Water

Reactions among these elements:
1. Dihydroxyacetone phosphate + NADH => Glycerol 3-phosphate + NAD; catalyst: Glycerol-3-phosphate dehydrogenase [NAD(+)], cytoplasmic (GPD1)
2. Anteisotridecanoyl-CoA + Glycerol 3-phosphate => Coenzyme A + LysoPA(a-13:0/0:0); catalyst: Glycerol-3-phosphate acyltransferase (GPAM)
3. LysoPA(a-13:0/0:0) + Isoheptadecanoyl-CoA => PA(a-13:0/i-17:0) + Coenzyme A; catalyst: 1-Acyl-sn-glycerol-3-phosphate acyltransferase epsilon (AGPAT5)
4. Cytidine triphosphate + PA(a-13:0/i-17:0) => Pyrophosphate + CDP-DG(a-13:0/i-17:0); catalyst: Phosphatidate cytidylyltransferase 2 (CDS2)
5. CDP-DG(a-13:0/i-17:0) + Glycerol 3-phosphate => PGP(a-13:0/i-17:0) + Cytidine monophosphate; catalyst: CDP-diacylglycerol--glycerol-3-phosphate 3-phosphatidyltransferase, mitochondrial (PGS1)

References:
PMID 16678169, PMID 21173190, PMID 22409430, PMID 16460752